N-glycan degradation in Escherichia coli O104 H4 str 2011C 3493
Subsystem of AGORA2 Escherichia coli O104 H4 str 2011C 3493, a genome-scale metabolic model of Escherichia coli O104 H4 str 2011C 3493, version 2.01. It holds 4 reactions and 4 genes.

- CMP-N-acetyl-beta-neuraminate(2-) + alpha-N-acetylneuraminosyl-(2->3)-beta-D-galactosyl-(1->4)-beta-D-glucosylceramide(1-) <-> CMP + GD3 + proton in the cytosol. CMP-N-acetylneuraminate:alpha-N-acetylneuraminyl-2,3-beta-D-galactoside alpha-2,8-N-acetylneuraminyltransferase, encoded by O3K_19400.
- alpha-N-Acetylneuraminyl-2,3-beta-D-galactosyl-R + CMP-N-acetyl-beta-neuraminate(2-) <-> alpha-N-Acetylneuraminyl-2,8-alpha-N-acetylneuraminyl-2,3-beta-D- galactosyl-R + CMP + proton in the cytosol. CMP-N-acetylneuraminate:alpha-N-acetylneuraminyl-2,3-beta-D-galactoside alpha-2,8-N-acetylneuraminyltransferase, encoded by O3K_19400.
- ganglioside GM1 + Water <-> N-Acetyl-D-galactosaminyl-1,4-beta-N-acetylneuraminyl-2,3-alpha-D- galactosyl-1,4-beta-D-glucosylceramide + D-Galactose in the cytosol. D-Galactosyl-N-acetyl-D-galactosaminyl-(N-acetylneuraminyl)-D- galactosyl-D-glucosylceramide galactohydrolase, encoded by O3K_19755.
- D-Galactosyl-1,4-beta-D-glucosyl-R + UDP-D-galactose(2-) <-> D-Galactosyl-1,3-beta-D-galactosyl-1,4-beta-D-glucosyl-R + proton + UDP in the cytosol. UDP-alpha-D-galactose:D-galactosyl-(1->4)-beta-D-glucosyl-R 3-beta-galactosyltransferase, encoded by O3K_20660 or YP_006780796.1.

Genes: O3K_19400, O3K_19755, O3K_20660, YP_006780796.1